Fatty acid oxidation in Escherichia coli DEC10B
Subsystem of AGORA2 Escherichia coli DEC10B, a genome-scale metabolic model of Escherichia coli DEC10B, version 2.01. It holds 21 reactions and 19 genes.

reaction | equation | compartment | EC | gene rule | PMID
ACACT2r: acetyl-CoA C-acyltransferase (butanoyl-CoA) (r) | Acetyl-CoA + Butanoyl-CoA <=> 3-Oxohexanoyl-CoA + CoA | cytosol | 2.3.1.16 | (BE88_RS17975 or BE88_RS25105) or (BE88_RS21140 or BE88_RS17975 or BE88_RS25105) | -
ACACT3r: acetyl-CoA C-acyltransferase (hexanoyl-CoA) (r) | Acetyl-CoA + Hexanoyl-CoA (n-C6:0CoA) <=> 3-Oxooctanoyl-CoA + CoA | cytosol | 2.3.1.16 | BE88_RS17975 or BE88_RS25105 | -
ACACT4r: acetyl-CoA C-acyltransferase (octanoyl-CoA) (r) | Acetyl-CoA + Octanoyl-CoA (n-C8:0CoA) <=> 3-Oxodecanoyl-CoA + CoA | cytosol | 2.3.1.16 | BE88_RS17975 or BE88_RS25105 | -
ACACT5r: acetyl-CoA C-acyltransferase (decanoyl-CoA) (r) | Acetyl-CoA + Decanoyl-CoA (n-C10:0CoA) <=> 3-Oxododecanoyl-CoA + CoA | cytosol | 2.3.1.16 | BE88_RS25105 or BE88_RS17975 | -
ACACT6r: acetyl-CoA C-acyltransferase (dodecanoyl-CoA) (r) | Acetyl-CoA + Dodecanoyl-CoA (n-C12:0CoA) <=> 3-Oxotetradecanoyl-CoA + CoA | cytosol | 2.3.1.16 | BE88_RS25105 or BE88_RS17975 | -
ACACT7r: acetyl-CoA C-acyltransferase (tetradecanoyl-CoA) (r) | Acetyl-CoA + Tetradecanoyl-CoA (n-C14:0CoA) <=> 3-oxopalmitoyl-CoA(4-) + CoA | cytosol | 2.3.1.16 | BE88_RS25105 or BE88_RS17975 | -
ACAH: O-Acylcarnitine acylhydrolase | H2O + O-Acylcarnitine <=> R total + L-Carnitine + H+ | cytosol | - | WP_000815449.1 or BE88_RS05870 | -
CRNCBCT: crotonobetainyl-CoA: carnitine CoA transferase | L-Carnitine + crotonobetainyl-CoA <=> L-Carnitinyl-CoA + crotonobetaine | cytosol | 2.8.3.21 | BE88_RS01590 | -
BBTCOAOX: Butyrobetainyl-CoA conversion to crotonobetainyl-CoA | gamma-butyrobetainyl-CoA + NAD+ <=> crotonobetainyl-CoA + H+ + NADH | cytosol | - | - | -
CE4843HYDc: Acylcoa Hydrolase, Cis, Cis-11, 14-Eicosadienoyl Coenzyme A | cis,cis-11,14-eicosadienoyl-CoA + H2O => CoA + Cis,Cis-11,14-Eicosadienoic Acid + H+ | cytosol | - | WP_000419027.1 or BE88_RS03410 or BE88_RS16450 | -
DCOAH: (13Z,16Z)-Docosadi-13,16-enoyl-CoA hydrolase | (13Z,16Z)-Docosadi-13,16-enoyl-CoA + H2O <=> CoA + 13,16-Docosadienoic acid + 2 H+ | cytosol | - | WP_000419027.1 or BE88_RS03410 or BE88_RS16450 | -
FA80ACPHi: fatty-acyl-ACP hydrolase | H2O + Octanoyl-ACP (n-C8:0ACP) => acyl carrier protein + H+ + octanoate (n-C8:0) | cytosol | 3.1.2.21 | WP_000419027.1 or BE88_RS16450 or BE88_RS03410 | -
ACOATA: Acetyl Coenzyme A Acp Transacylase | acyl carrier protein + Acetyl-CoA <=> Acetyl-ACP + CoA | cytosol | 2.3.1.38 | (BE88_RS09010 and BE88_RS09030) or WP_000656022.1 | -
FAACPH: fatty-acyl-ACP hydrolase | Decanoyl-ACP (n-C10:0ACP) + H2O <=> acyl carrier protein + caprate + H+ | cytosol | - | BE88_RS03410 or BE88_RS16450 or WP_000419027.1 | -
MCOATA: Malonyl Coenzyme A-Acp Transacylase | acyl carrier protein + Malonyl-CoA <=> CoA + Malonyl-[acyl-carrier protein] | cytosol | 2.3.1.85 | BE88_RS09015 or WP_000656022.1 | -
HACLCOAOR: (3S)-3-Hydroxyacyl-CoA:NAD+ oxidoreductase | (S)-3-Hydroxyacyl-CoA + NAD+ <=> 3-Oxoacyl-CoA + H+ + NADH | cytosol | - | BE88_RS25100 or BE88_RS17970 | -
HMR_0366: Palmitoyl Coenzyme A Hydrolase | clupanodonyl CoA + H2O => clupanodonic acid + CoA + H+ | cytosol | 3.1.2.2 | BE88_RS03410 or BE88_RS16450 or WP_000419027.1 | -
HMR_0382: Palmitoyl Coenzyme A Hydrolase | 11Z,14Z,17Z-Eicosatrienoyl Coenzyme A + H2O => 11,14,17-Eicosatrienoic acid + CoA + H+ | cytosol | 3.1.2.2 | WP_000419027.1 or BE88_RS16450 or BE88_RS03410 | -
HMR_0414: Palmitoyl Coenzyme A Hydrolase | adrenyl coenzyme A + H2O => adrenic acid + CoA + H+ | cytosol | 3.1.2.2 | WP_000419027.1 or BE88_RS03410 or BE88_RS16450 | -
PCOAAT: Palmitoyl-CoA:retinol O-acyltransferase | O2 + Palmitoyl-CoA (n-C16:0CoA) + All-trans-Retinol => Retinyl Palmitate + CoA + H2O | cytosol | - | WP_000086722.1 or BE88_RS17755 | -
r0641: (5-Glutamyl)-Peptide:Amino-Acid 5-Glutamyltransferase Arachidonic Acid Metabolism | H2O + leukotriene C4(2-) <=> L-glutamate + Leukotriene D4 | cytosol | 3.4.19.14 | WP_000568425.1 or WP_000513775.1 | -